D-Glutamine and D-glutamate metabolism in an organism or community that the file does not name
Subsystem of outputB (diCenzo-GC/Tn-Core), a genome-scale metabolic model of an organism or community that the file does not name. It holds 3 reactions and 3 genes.
The model file names no subsystems; reactions are grouped by the subsystem or pathway that their identifiers have in BiGG, VMH, KEGG or MetaCyc, so a group may be only a fragment of its pathway.

- L-Glutamate <-> D-Glutamate in the cytosol. L-Glutamate racemase (EC 5.1.1.3), encoded by smc00483.
- ATP + D-Glutamate + UDP-N-acetylmuramoyl-L-alanine -> H+ + ADP + Phosphate + UDP-N-acetylmuramoyl-L-alanyl-D-glutamate in the cytosol. UDP-N-acetylmuramoyl-L-alanine:D-glutamate ligase(ADP-forming) (EC 6.3.2.9), encoded by smc01864.
- ATP + L-Alanine + UDP-MurNAc -> H+ + ADP + Phosphate + UDP-N-acetylmuramoyl-L-alanine in the cytosol. UDP-N-acetylmuramate:L-alanine ligase (ADP-forming) (EC 6.3.2.8), encoded by smc01867.